AGORA2 Helicobacter pylori Hp A 4: Tetrahydrobiopterin metabolism
Organism: Helicobacter pylori Hp A 4
3 reactions and 3 genes.
Reactions are grouped by the subsystem they have in other AGORA2 strains.

- 6,7-dihydrobiopterin + H+ + NADH => NAD+ + 5,6,7,8-tetrahydrobiopterin in the cytoplasm. 6, 7-Dihydropteridine Reductase (EC 1.5.1.34), encoded by DV56_RS08010 or DV56_RS06455. MetaNetX MNXR97436.
- GTP + H2O => 7,8-dihydroneopterin 3-triphosphate(4-) + Formate + H+ in the cytoplasm. GTP Cyclohydrolase I (EC 3.5.4.16), encoded by 992032.3.1131_1.peg. Rhea 17476; KEGG R00424; MetaNetX MNXR100453.
- 6,7-dihydrobiopterin + H+ + NADPH => NADP+ + 5,6,7,8-tetrahydrobiopterin in the cytoplasm. NADPH:6, 7-Dihydropteridine Oxidoreductase Ec:1.5.1.34, encoded by DV56_RS08010 or DV56_RS06455. MetaNetX MNXR105334.

Genes: DV56_RS08010, DV56_RS06455, 992032.3.1131_1.peg